BL7 (wtscott31/megasphaera-mjr8396c-gem): S-adenosyl-L-methionine salvage I
Organism: an organism or community that the file does not name
4 reactions and 2 genes.

1. 5-Methyltetrahydropteroyltri-L-glutamate:L-homocysteine S-methyltransferase, EC 2.1.1.14
   Homocysteine + 5-Methyltetrahydropteroyltri-L-glutamate → L-Methionine + Tetrahydropteroyltri-L-glutamate  (cytosol)

2. ATP:L-methionine S-adenosyltransferase, EC 2.5.1.6
   H2O + ATP + L-Methionine → PPi + Phosphate + H+ + S-Adenosyl-L-methionine  (cytosol)
   Genes: APHX01000040_1_19

3. 5-methyltetrahydropteroyltri-L-glutamate:L-selenohomocysteine Se-methyltransferase, EC 2.1.1.13
   5-Methyltetrahydropteroyltri-L-glutamate + Selenohomocysteine ⇌ Tetrahydropteroyltri-L-glutamate + Selenomethionine  (cytosol)
   Genes: APHX01000021_1_33

4. ATP:L-selenomethione S-adenosyltransferase, EC 2.5.1.6
   H2O + ATP + Selenomethionine → PPi + Phosphate + H+ + Se-Adenosylselenomethionine  (cytosol)
   Genes: APHX01000040_1_19

Genes: APHX01000040_1_19, APHX01000021_1_33